created_PA14 (Linelili/Creation_Pipeline): Benzoate degradation
Organism: Pseudomonas aeruginosa UCBPP-PA14
10 reactions and 13 genes.

1. 4-hydroxybenzoate 3-monooxygenase, EC 1.14.13.2, 1.14.13.33
   NADPH + O2 + H+ + 4-Hydroxybenzoate → H2O + NADP + Protocatechuate  (cytosol)
   Genes: PA14_03050

2. Protocatechuate 3,4-dioxygenase, EC 1.13.11.3
   O2 + Protocatechuate → 2 H+ + 3-Carboxy-cis,cis-muconate  (cytosol)
   Genes: PA14_01910 and PA14_01900

3. 3-carboxy-cis,cis-muconate cycloisomerase, EC 5.5.1.2
   4-Carboxymuconolactone ⇌ H+ + 3-Carboxy-cis,cis-muconate  (cytosol)
   Genes: PA14_02830

4. 4-carboxymuconolactone decarboxylase, EC 4.1.1.44
   H+ + 4-Carboxymuconolactone → CO2 + 3-oxoadipate-enol-lactone  (cytosol)
   Genes: PA14_02850 or PA14_58220

5. 3-oxoadipate enol-lactonase, EC 3.1.1.24
   H2O + 3-oxoadipate-enol-lactone → H+ + 3-Oxoadipate  (cytosol)
   Genes: PA14_02840

6. 3-oxoadipate CoA-transferase, EC 2.8.3.6
   Succinyl-CoA + 3-Oxoadipate ⇌ Succinate + 3-Oxoadipyl-CoA  (cytosol)
   Genes: PA14_38660 and PA14_38640

7. 3-oxoadipyl-CoA thiolase, EC 2.3.1.16, 2.3.1.174
   Acetyl-CoA + Succinyl-CoA ⇌ CoA + 3-Oxoadipyl-CoA  (cytosol)
   Genes: PA14_02790

8. Muconolactone delta-isomerase, EC 5.3.3.4
   Muconolactone ⇌ 3-oxoadipate-enol-lactone  (cytosol)
   Genes: PA14_32230

9. Catechol 1,2-dioxygenase, EC 1.13.11.1
   O2 + Catechol → 2 H+ + cis,cis-Muconate  (cytosol)
   Genes: PA14_32240

10. Muconate cycloisomerase, EC 5.5.1.1
   Muconolactone ⇌ H+ + cis,cis-Muconate  (cytosol)
   Genes: PA14_32220

Genes: PA14_03050, PA14_01910, PA14_01900, PA14_02850, PA14_58220, PA14_38660, PA14_38640, PA14_02790, PA14_02830, PA14_02840, PA14_32240, PA14_32230, PA14_32220